One subsystem of SRR9220567.asm1 (Gibbons-Lab/2021_microbiome_course_data), a genome-scale metabolic model of an organism or community that the file does not name: 11 reactions and 4 genes.
The model file names no subsystems; reactions are grouped by the subsystem or pathway that their identifiers have in BiGG, VMH, KEGG or MetaCyc, so a group may be only a fragment of its pathway.

reaction | equation | compartment | EC | gene rule | PMID
TNT nitroreductase 4 Hydroxylamino 2 6 dinitrotoluene | H+ + 2 NADPH + 2 4 6 Trinitrotoluene -> 4 Hydroxylamino 2 6 dinitrotoluene + H2O + 2 NADP+ | cytosol | - | k141_451_17 | -
2 4 6 dinitrotoluene meisenheimer dihydrideTNT derived hydroxylamines condensation | 4 Hydroxylamino 2 6 dinitrotoluene + 2 4 6 trinitrotoluene Meisenheimer dihydride complex -> N N bis 3 5 dinitrotolyl amine + H2O + Nitrite | cytosol | - | none (spontaneous) | -
N N bis 3 5 dinitrotolyl  amine extrusion pump | N N bis 3 5 dinitrotolyl amine [cytosol] + H+ [periplasm] -> N N bis 3 5 dinitrotolyl amine [extracellular space] + H+ [cytosol] | several | - | k141_176_5 and k141_83_87 | -
TNT nitroreductase 4 Hydroxylamino 2 6 dinitrotoluene | H+ + 2 NADH + 2 4 6 Trinitrotoluene -> 4 Hydroxylamino 2 6 dinitrotoluene + H2O + 2 NAD+ | cytosol | - | k141_352_5 or k141_451_17 | -
TNT nitroreductase 2 Hydroxylamino 4 6 dinitrotoluene | H+ + 2 NADPH + 2 4 6 Trinitrotoluene -> 2 Hydroxylamino 4 6 dinitrotoluene + H2O + 2 NADP+ | cytosol | - | k141_451_17 | -
2 4 6 dinitrotoluene meisenheimer dihydrideTNT derived hydroxylamines condensation | 2 Hydroxylamino 4 6 dinitrotoluene + 2 4 6 trinitrotoluene Meisenheimer dihydride complex -> N 2 methyl 3 5 dinitrophenyl 4 methyl 3 5 dinitroaniline + H2O + Nitrite | cytosol | - | none (spontaneous) | -
N  2 methyl 3 5 dinitrophenyl  4 methyl 3 5 dinitroaniline extrusion pump | N 2 methyl 3 5 dinitrophenyl 4 methyl 3 5 dinitroaniline [cytosol] + H+ [periplasm] -> N 2 methyl 3 5 dinitrophenyl 4 methyl 3 5 dinitroaniline [extracellular space] + H+ [cytosol] | several | - | k141_176_5 and k141_83_87 | -
TNT nitroreductase 2 Hydroxylamino 4 6 dinitrotoluene | H+ + 2 NADH + 2 4 6 Trinitrotoluene -> 2 Hydroxylamino 4 6 dinitrotoluene + H2O + 2 NAD+ | cytosol | - | k141_451_17 | -
TNT nitroreductase Meisenheimer monohydride complex forming | H+ + NADPH + 2 2 4 6 Trinitrotoluene -> NADP+ + 2 2 4 6 Trinitrotoluene Meisenheimer monohydride complex | cytosol | - | k141_451_17 | -
TNT nitroreductase Meisenheimer dihydride complex forming | H+ + NADPH + 2 2 4 6 Trinitrotoluene Meisenheimer monohydride complex -> NADP+ + 2 2 4 6 trinitrotoluene Meisenheimer dihydride complex | cytosol | - | k141_451_17 | -
2 4 6 trinitrotoluene extrusion pump | H+ [periplasm] + 2 4 6 Trinitrotoluene [cytosol] -> H+ [cytosol] + 2 4 6 Trinitrotoluene [extracellular space] | several | - | k141_176_5 and k141_83_87 | -

Genes: k141_176_5, k141_83_87, k141_451_17, k141_352_5

Subsystem: Xenobiotic tolerance